A KEGG organism pathway
Organism: Pectobacterium parmentieri WPP163 (Prokaryotes > Bacteria > Enterobacteria > Pectobacterium)
The steps and any description are KEGG's general ones. This genome's genes are matched to them by orthology.

## Reaction sequence 1 (genes listed for only part of it)
1. D-Glucose 1-phosphate => UDP-glucose. UTP + D-Glucose 1-phosphate <=> Diphosphate + UDP-glucose (R00289, EC 2.7.7.9). Catalysed by UTP--glucose-1-phosphate uridylyltransferase: Pecwa_2281, Pecwa_3015.
2. UDP-glucose => Amylose. Reaction R00292. No gene is listed for this step.
3. From the substrate of step 1: D-Glucose 1-phosphate => ADP-glucose. ATP + D-Glucose 1-phosphate <=> Diphosphate + ADP-glucose (R00948, EC 2.7.7.27). Catalysed by glucose-1-phosphate adenylyltransferase: Pecwa_4134.
4. ADP-glucose => Amylose. ADP-glucose + Amylose <=> ADP + Amylose (R02421, EC 2.4.1.21). Catalysed by starch synthase: Pecwa_4133.
5. Amylose <=> Starch (R02110, EC 2.4.1.18). Catalysed by 1,4-alpha-glucan branching enzyme: Pecwa_4136.

## Reaction sequence 2
1. Starch => D-Glucose 1-phosphate. Starch + Orthophosphate <=> Amylose + D-Glucose 1-phosphate (R02111, EC 2.4.1.1). Catalysed by glycogen phosphorylase: Pecwa_4121, Pecwa_4132; 4-alpha-glucanotransferase: Pecwa_4120; glycogen debranching enzyme: Pecwa_4135.
2. D-Glucose 1-phosphate <=> D-Glucose 6-phosphate (R08639, EC 5.4.2.2). Catalysed by phosphoglucomutase: Pecwa_3119.

## Further reactions
D-Glucose => D-Glucose 6-phosphate. ATP + D-Glucose <=> ADP + D-Glucose 6-phosphate (R00299, EC 2.7.1.2). Catalysed by glucokinase: Pecwa_3057.
beta-D-Glucose 1-phosphate <=> D-Glucose 6-phosphate (R11310, EC 5.4.2.6). Catalysed by beta-phosphoglucomutase: Pecwa_0767.
D-Glucose 6-phosphate <=> D-Fructose 6-phosphate (R00771, EC 5.3.1.9). Catalysed by glucose-6-phosphate isomerase: Pecwa_3946.
alpha,alpha'-Trehalose 6-phosphate => D-Glucose + D-Glucose 6-phosphate. H2O + alpha,alpha'-Trehalose 6-phosphate <=> D-Glucose + D-Glucose 6-phosphate (R00837, EC 3.2.1.93). Catalysed by trehalose-6-phosphate hydrolase: Pecwa_1506.
alpha,alpha-Trehalose => alpha,alpha'-Trehalose 6-phosphate. alpha,alpha-Trehalose + Protein N(pi)-phospho-L-histidine <=> alpha,alpha'-Trehalose 6-phosphate + Protein histidine (R02780, EC 2.7.1.201). Catalysed by sugar PTS system EIIA component: Pecwa_1010; trehalose PTS system EIIBC or EIIBCA component: Pecwa_0769, Pecwa_1507.
D-Glucose 1-phosphate + ADP-glucose => alpha-Maltose 1-phosphate. ADP-glucose + D-Glucose 1-phosphate <=> ADP + alpha-Maltose 1-phosphate (R11530, EC 2.4.1.342). Catalysed by alpha-maltose-1-phosphate synthase: Pecwa_0592.
Cellobiose => D-Glucose. Cellobiose + H2O <=> 2 D-Glucose (R00306, EC 3.2.1.21). Catalysed by beta-glucosidase: Pecwa_2915.
Cellobiose => 6-Phospho-beta-D-glucosyl-(1,4)-D-glucose. Protein N(pi)-phospho-L-histidine + Cellobiose <=> Protein histidine + 6-Phospho-beta-D-glucosyl-(1,4)-D-glucose (R11172, EC 2.7.1.205). Catalysed by cellobiose PTS system EIIA component: Pecwa_0010, Pecwa_2106; cellobiose PTS system EIIB component: Pecwa_0008, Pecwa_0033, Pecwa_3521; cellobiose PTS system EIIC component: Pecwa_0009, Pecwa_0034, Pecwa_2107, Pecwa_3522.
6-Phospho-beta-D-glucosyl-(1,4)-D-glucose => D-Glucose 6-phosphate + D-Glucose. 6-Phospho-beta-D-glucosyl-(1,4)-D-glucose + H2O <=> D-Glucose + D-Glucose 6-phosphate (R00839, EC 3.2.1.86). Catalysed by 6-phospho-beta-glucosidase: Pecwa_0011, Pecwa_0035, Pecwa_0771, Pecwa_0979, Pecwa_2481, Pecwa_2741.
Cellulose => Cellodextrin. Cellulose + H2O <=> Cellulose + Cellodextrin (R11307, EC 3.2.1.4). Catalysed by endoglucanase: Pecwa_2612.
Cellodextrin => Cellobiose + D-Glucose. Cellodextrin + (n-2) H2O <=> (n-2) D-Glucose + Cellobiose (R02887, EC 3.2.1.21). Catalysed by beta-glucosidase: Pecwa_2915.
Cellodextrin <=> Cellobiose (R11308, EC 3.2.1.4). Catalysed by endoglucanase: Pecwa_2612.
Maltose => D-Glucose. Maltose + H2O <=> 2 D-Glucose (R00028, EC 3.2.1.20). Catalysed by alpha-glucosidase: Pecwa_2626.
Maltose => Maltose 6'-phosphate. Protein N(pi)-phospho-L-histidine + Maltose <=> Protein histidine + Maltose 6'-phosphate (R04111, EC 2.7.1.208). Catalysed by sugar PTS system EIIA component: Pecwa_1010; maltose/glucose PTS system EIICB component: Pecwa_1531.
Maltose => D-Glucose + Amylose. Amylose + n D-Glucose <=> n Maltose (R05196, EC 2.4.1.25). Catalysed by 4-alpha-glucanotransferase: Pecwa_4120.
Sucrose => D-Glucose + D-Fructose. Sucrose + H2O <=> D-Fructose + D-Glucose (R00801, EC 3.2.1.20, 3.2.1.26). Catalysed by alpha-glucosidase: Pecwa_2626; beta-fructofuranosidase: Pecwa_0392.
D-Fructose => D-Fructose 6-phosphate. ATP + D-Fructose <=> ADP + D-Fructose 6-phosphate (R00760, EC 2.7.1.4). Catalysed by fructokinase: Pecwa_0395, Pecwa_3305.
Sucrose => Sucrose 6-phosphate. Sucrose + Protein N(pi)-phospho-L-histidine <=> Sucrose 6-phosphate + Protein histidine (R00811, EC 2.7.1.211). Catalysed by sucrose PTS system EIIBCA or EIIBC component: Pecwa_0393.
Sucrose 6-phosphate => D-Fructose + D-Glucose 6-phosphate. Sucrose 6-phosphate + H2O <=> D-Fructose + D-Glucose 6-phosphate (R03921, EC 3.2.1.26). Catalysed by beta-fructofuranosidase: Pecwa_0392.
UDP-glucose => Cellulose. UDP-glucose + Cellulose <=> UDP + Cellulose (R02889, EC 2.4.1.12). Catalysed by cellulose synthase (UDP-forming): Pecwa_0073.
beta-D-Glucoside => D-Glucose. beta-D-Glucoside + H2O <=> D-Glucose + ROH (R03527, EC 3.2.1.21). Catalysed by beta-glucosidase: Pecwa_2915.

This pathway is Starch and sucrose metabolism - Pectobacterium parmentieri WPP163.
KEGG pathway pwa00500
Class: Metabolism > Carbohydrate metabolism

## Modules complete in this genome
Glycogen degradation, glycogen => glucose-6P (M00855)
Glycogen biosynthesis, glucose-1P => glycogen/starch (M00854)
